Pathway: 2-Oxocarboxylic acid metabolism - Psychrobacter sp. G
KEGG pathway pso01210
Organism: Psychrobacter sp. G (Prokaryotes > Bacteria > other Gammaproteobacteria > Psychrobacter)
Genes are placed on KEGG's reference pathway by orthology. The organism may not use every step.
Class: Pathway map

2-Oxocarboxylic acids, also called 2-oxo acids and alpha-keto acids, are the most elementary set of metabolites that includes pyruvate (2-oxopropanoate), 2-oxobutanoate, oxaloacetate (2-oxosuccinate) and 2-oxoglutarate. This diagram illustrates the architecture of chain extension and modification reaction modules for 2-oxocarboxylic acids. The chain extension module RM001 is a tricarboxylic pathway where acetyl-CoA derived carbon is used to extend the chain length by one. The chain modification modules RM002 (including RM032) and RM033, together with a reductive amination step (RC00006 or RC00036), generate basic and branched-chain amino acids, respectively. The modification module RM030 is used in the biosynthesis of glucosinolates, a class of plant secondary metabolites, for conversion to oxime followed by addition of thio-glucose moiety. Furthermore, the chain extension from 2-oxoadipate to 2-oxosuberate is followed by coenzyme B biosynthesis in methonogenic archaea.

Valine/isoleucine biosynthesis, pyruvate => valine / 2-oxobutanoate => isoleucine (module M00019, complete in this genome):
(1) Pyruvate => (S)-2-Acetolactate. (S)-2-Acetolactate + CO2 <=> 2 Pyruvate (R00226, EC 2.2.1.6). Catalysed by acetolactate synthase I/II/III large subunit: PSYCG_02910, PSYCG_08125; acetolactate synthase I/III small subunit: PSYCG_02915.
(2) (S)-2-Acetolactate <=> 3-Hydroxy-3-methyl-2-oxobutanoic acid (R05071, EC 1.1.1.86). Catalysed by ketol-acid reductoisomerase: PSYCG_02920.
(3) 3-Hydroxy-3-methyl-2-oxobutanoic acid => (R)-2,3-Dihydroxy-3-methylbutanoate. (R)-2,3-Dihydroxy-3-methylbutanoate + NADP+ <=> 3-Hydroxy-3-methyl-2-oxobutanoic acid + NADPH + H+ (R04440, EC 1.1.1.86). Catalysed by ketol-acid reductoisomerase: PSYCG_02920.
- Alternative to steps 2-3: (S)-2-Acetolactate => (R)-2,3-Dihydroxy-3-methylbutanoate. (R)-2,3-Dihydroxy-3-methylbutanoate + NADP+ <=> (S)-2-Acetolactate + NADPH + H+ (R04439, EC 1.1.1.86). Catalysed by ketol-acid reductoisomerase: PSYCG_02920.
(4) (R)-2,3-Dihydroxy-3-methylbutanoate => 3-Methyl-2-oxobutanoic acid. (R)-2,3-Dihydroxy-3-methylbutanoate <=> 3-Methyl-2-oxobutanoic acid + H2O (R04441, EC 4.2.1.9). Catalysed by dihydroxy-acid dehydratase: PSYCG_05615.
(5) 3-Methyl-2-oxobutanoic acid <=> L-Valine. L-Valine + 2-Oxoglutarate <=> 3-Methyl-2-oxobutanoic acid + L-Glutamate (R01214, EC 2.6.1.42). Catalysed by branched-chain amino acid aminotransferase: PSYCG_06160.
(6) New starting compound: 2-Oxobutanoate => (S)-2-Aceto-2-hydroxybutanoate. Pyruvate + 2-Oxobutanoate <=> (S)-2-Aceto-2-hydroxybutanoate + CO2 (R08648, EC 2.2.1.6). Catalysed by acetolactate synthase I/II/III large subunit: PSYCG_02910, PSYCG_08125; acetolactate synthase I/III small subunit: PSYCG_02915.
(7) (S)-2-Aceto-2-hydroxybutanoate <=> (R)-3-Hydroxy-3-methyl-2-oxopentanoate (R05069, EC 1.1.1.86). Catalysed by ketol-acid reductoisomerase: PSYCG_02920.
(8) (R)-3-Hydroxy-3-methyl-2-oxopentanoate => (R)-2,3-Dihydroxy-3-methylpentanoate. (R)-2,3-Dihydroxy-3-methylpentanoate + NADP+ <=> (R)-3-Hydroxy-3-methyl-2-oxopentanoate + NADPH + H+ (R05068, EC 1.1.1.86). Catalysed by ketol-acid reductoisomerase: PSYCG_02920.
(9) (R)-2,3-Dihydroxy-3-methylpentanoate => (S)-3-Methyl-2-oxopentanoic acid. (R)-2,3-Dihydroxy-3-methylpentanoate <=> (S)-3-Methyl-2-oxopentanoic acid + H2O (R05070, EC 4.2.1.9). Catalysed by dihydroxy-acid dehydratase: PSYCG_05615.
(10) (S)-3-Methyl-2-oxopentanoic acid <=> L-Isoleucine. L-Isoleucine + 2-Oxoglutarate <=> (S)-3-Methyl-2-oxopentanoic acid + L-Glutamate (R02199, EC 2.6.1.42). Catalysed by branched-chain amino acid aminotransferase: PSYCG_06160.

Citrate cycle, first carbon oxidation, oxaloacetate => 2-oxoglutarate (module M00010, complete in this genome):
(1) Oxaloacetate + Acetyl-CoA => Citrate. Citrate + CoA <=> Acetyl-CoA + H2O + Oxaloacetate (R00351, EC 2.3.3.1, 2.3.3.5). Catalysed by citrate synthase: gltA (PSYCG_00735); 2-methylcitrate synthase: PSYCG_06890.
(2) Citrate => Isocitrate. Citrate <=> cis-Aconitate + H2O (R01325, EC 4.2.1.3). Catalysed by aconitate hydratase 2 / 2-methylisocitrate dehydratase: PSYCG_04240; aconitate hydratase A / 2-methylisocitrate dehydratase: PSYCG_12830. Then: Isocitrate <=> cis-Aconitate + H2O (R01900, EC 4.2.1.3). Catalysed by aconitate hydratase 2 / 2-methylisocitrate dehydratase: PSYCG_04240; aconitate hydratase A / 2-methylisocitrate dehydratase: PSYCG_12830. Alternatively: Citrate <=> Isocitrate (R01324, EC 4.2.1.3). Catalysed by aconitate hydratase 2 / 2-methylisocitrate dehydratase: PSYCG_04240; aconitate hydratase A / 2-methylisocitrate dehydratase: PSYCG_12830.
(3) Isocitrate => 2-Oxoglutarate. Isocitrate + NADP+ <=> Oxalosuccinate + NADPH + H+ (R01899, EC 1.1.1.42). Catalysed by isocitrate dehydrogenase: PSYCG_01820, PSYCG_01825. Then: Oxalosuccinate <=> 2-Oxoglutarate + CO2 (R00268, EC 1.1.1.42). Catalysed by isocitrate dehydrogenase: PSYCG_01820, PSYCG_01825. Alternatively: Isocitrate + NADP+ <=> 2-Oxoglutarate + CO2 + NADPH + H+ (R00267, EC 1.1.1.42). Catalysed by isocitrate dehydrogenase: PSYCG_01820, PSYCG_01825.

Ornithine biosynthesis, glutamate => ornithine (module M00028, complete in this genome):
(1) L-Glutamate => N-Acetyl-L-glutamate. Acetyl-CoA + L-Glutamate <=> CoA + N-Acetyl-L-glutamate (R00259, EC 2.3.1.1). Catalysed by glutamate N-acetyltransferase / amino-acid N-acetyltransferase: argJ (PSYCG_06255); amino-acid N-acetyltransferase: PSYCG_12990.
(2) N-Acetyl-L-glutamate => N-Acetyl-L-glutamate 5-phosphate. ATP + N-Acetyl-L-glutamate <=> ADP + N-Acetyl-L-glutamate 5-phosphate (R02649, EC 2.7.2.8). Catalysed by acetylglutamate kinase: PSYCG_03180.
(3) N-Acetyl-L-glutamate 5-phosphate => N-Acetyl-L-glutamate 5-semialdehyde. N-Acetyl-L-glutamate 5-semialdehyde + Orthophosphate + NADP+ <=> N-Acetyl-L-glutamate 5-phosphate + NADPH + H+ (R03443, EC 1.2.1.38). Catalysed by N-acetyl-gamma-glutamyl-phosphate reductase: argC (PSYCG_08660).
(4) N-Acetyl-L-glutamate 5-semialdehyde => N-Acetylornithine. N-Acetylornithine + 2-Oxoglutarate <=> N-Acetyl-L-glutamate 5-semialdehyde + L-Glutamate (R02283, EC 2.6.1.11). Catalysed by acetylornithine/N-succinyldiaminopimelate aminotransferase: PSYCG_07375.
(5) N-Acetylornithine => L-Ornithine. N-Acetylornithine + H2O <=> Acetate + L-Ornithine (R00669, EC 3.5.1.16). Catalysed by acetylornithine deacetylase: PSYCG_11105. Alternatively: N-Acetylornithine + L-Glutamate <=> L-Ornithine + N-Acetyl-L-glutamate (R02282, EC 2.3.1.35). Catalysed by glutamate N-acetyltransferase / amino-acid N-acetyltransferase: argJ.

Leucine biosynthesis, 2-oxoisovalerate => 2-oxoisocaproate (module M00432, complete in this genome):
(1) 3-Methyl-2-oxobutanoic acid + Acetyl-CoA => alpha-Isopropylmalate. alpha-Isopropylmalate + CoA <=> Acetyl-CoA + 3-Methyl-2-oxobutanoic acid + H2O (R01213, EC 2.3.3.13). Catalysed by 2-isopropylmalate synthase: PSYCG_06090.
(2) alpha-Isopropylmalate => (2R,3S)-3-Isopropylmalate. alpha-Isopropylmalate <=> 2-Isopropylmaleate + H2O (R03968, EC 4.2.1.33). Catalysed by 3-isopropylmalate/(R)-2-methylmalate dehydratase large subunit: PSYCG_08250; 3-isopropylmalate/(R)-2-methylmalate dehydratase small subunit: PSYCG_08245. Then: (2R,3S)-3-Isopropylmalate <=> 2-Isopropylmaleate + H2O (R04001, EC 4.2.1.33). Catalysed by 3-isopropylmalate/(R)-2-methylmalate dehydratase large subunit: PSYCG_08250; 3-isopropylmalate/(R)-2-methylmalate dehydratase small subunit: PSYCG_08245.
(3) (2R,3S)-3-Isopropylmalate => 4-Methyl-2-oxopentanoate. (2R,3S)-3-Isopropylmalate + NAD+ <=> (2S)-2-Isopropyl-3-oxosuccinate + NADH + H+ (R04426, EC 1.1.1.85). Catalysed by 3-isopropylmalate dehydrogenase: PSYCG_08235. Then: 4-Methyl-2-oxopentanoate + CO2 <=> (2S)-2-Isopropyl-3-oxosuccinate (R01652). Non-enzymatic.

Isoleucine biosynthesis, pyruvate => 2-oxobutanoate (module M00535, partly present):
(1) Pyruvate => (R)-2-Methylmalate. Reaction R07399. No gene is listed for this step.
(2) (R)-2-Methylmalate => 2-Methylmaleate. (R)-2-Methylmalate <=> 2-Methylmaleate + H2O (R03896, EC 4.2.1.35). Catalysed by 3-isopropylmalate/(R)-2-methylmalate dehydratase large subunit: PSYCG_08250; 3-isopropylmalate/(R)-2-methylmalate dehydratase small subunit: PSYCG_08245.
(3) 2-Methylmaleate => D-erythro-3-Methylmalate. 2-Methylmaleate + H2O <=> D-erythro-3-Methylmalate (R03898, EC 4.2.1.35). Catalysed by 3-isopropylmalate/(R)-2-methylmalate dehydratase large subunit: PSYCG_08250; 3-isopropylmalate/(R)-2-methylmalate dehydratase small subunit: PSYCG_08245.
(4) D-erythro-3-Methylmalate => 2-Oxobutanoate. 2-Oxobutanoate + CO2 + NADH + H+ <=> D-erythro-3-Methylmalate + NAD+ (R00994, EC 1.1.1.85). Catalysed by 3-isopropylmalate dehydrogenase: PSYCG_08235.

Further reactions:
- L-Aspartate => 4-Phospho-L-aspartate. ATP + L-Aspartate <=> ADP + 4-Phospho-L-aspartate (R00480, EC 2.7.2.4). Catalysed by aspartate kinase: PSYCG_08455.
- 4-Phospho-L-aspartate => L-Aspartate 4-semialdehyde. L-Aspartate 4-semialdehyde + Orthophosphate + NADP+ <=> 4-Phospho-L-aspartate + NADPH + H+ (R02291, EC 1.2.1.11). Catalysed by aspartate-semialdehyde dehydrogenase: PSYCG_08780.
- 2-Oxoglutarate <=> L-Glutamate. L-Alanine + 2-Oxoglutarate <=> Pyruvate + L-Glutamate (R00258, EC 2.6.1.2). Catalysed by alanine-synthesizing transaminase: PSYCG_03755.
- 2-Oxoglutarate => Succinyl-CoA. 2-Oxoglutarate + CoA + NAD+ <=> Succinyl-CoA + CO2 + NADH + H+ (R08549, EC 1.2.1.105). Catalysed by 2-oxoglutarate dehydrogenase E1 component: PSYCG_00760; dihydrolipoyl dehydrogenase: PSYCG_00770, PSYCG_04350; 2-oxoglutarate dehydrogenase E2 component (dihydrolipoamide succinyltransferase): PSYCG_00765.
- 2-Oxoadipate => Glutaryl-CoA. 2-Oxoadipate + CoA + NAD+ <=> Glutaryl-CoA + CO2 + NADH + H+ (R01933, EC 1.2.1.-). Catalysed by dihydrolipoyl dehydrogenase: PSYCG_00770, PSYCG_04350; 2-oxoglutarate dehydrogenase E2 component (dihydrolipoamide succinyltransferase): PSYCG_00765.
- Pyruvate => Acetyl-CoA. Pyruvate + CoA + NAD+ <=> Acetyl-CoA + CO2 + NADH + H+ (R00209, EC 1.2.1.104). Catalysed by pyruvate dehydrogenase E1 component: aceE (PSYCG_05495); dihydrolipoyl dehydrogenase: PSYCG_00770, PSYCG_04350; pyruvate dehydrogenase E2 component (dihydrolipoyllysine-residue acetyltransferase): PSYCG_05500.
- 3-Methyl-2-oxobutanoic acid => 2-Methylpropanoyl-CoA. 3-Methyl-2-oxobutanoic acid + CoA + NAD+ <=> 2-Methylpropanoyl-CoA + CO2 + NADH + H+ (R01210, EC 1.2.1.25). Catalysed by dihydrolipoyl dehydrogenase: PSYCG_00770, PSYCG_04350.
- 2-Oxobutanoate <=> (S)-2-Aminobutanoate. (S)-2-Aminobutanoate + 2-Oxoglutarate <=> 2-Oxobutanoate + L-Glutamate (R10991, EC 2.6.1.42). Catalysed by branched-chain amino acid aminotransferase: PSYCG_06160.
- (S)-3-Methyl-2-oxopentanoic acid => (S)-2-Methylbutanoyl-CoA. (S)-3-Methyl-2-oxopentanoic acid + CoA + NAD+ <=> (S)-2-Methylbutanoyl-CoA + CO2 + NADH + H+ (R03171, EC 1.2.1.25). Catalysed by dihydrolipoyl dehydrogenase: PSYCG_00770, PSYCG_04350.
- alpha-Isopropylmalate => (2R,3S)-3-Isopropylmalate. (2R,3S)-3-Isopropylmalate <=> alpha-Isopropylmalate (R10170, EC 4.2.1.33). Catalysed by 3-isopropylmalate/(R)-2-methylmalate dehydratase large subunit: PSYCG_08250; 3-isopropylmalate/(R)-2-methylmalate dehydratase small subunit: PSYCG_08245.
- (2R,3S)-3-Isopropylmalate => 4-Methyl-2-oxopentanoate. (2R,3S)-3-Isopropylmalate + NAD+ <=> 4-Methyl-2-oxopentanoate + CO2 + NADH + H+ (R10052, EC 1.1.1.85). Catalysed by 3-isopropylmalate dehydrogenase: PSYCG_08235.
- 4-Methyl-2-oxopentanoate <=> L-Leucine. L-Leucine + 2-Oxoglutarate <=> 4-Methyl-2-oxopentanoate + L-Glutamate (R01090, EC 2.6.1.42). Catalysed by branched-chain amino acid aminotransferase: PSYCG_06160.
- 4-Methyl-2-oxopentanoate => 3-Methylbutanoyl-CoA. 4-Methyl-2-oxopentanoate + CoA + NAD+ <=> 3-Methylbutanoyl-CoA + CO2 + NADH + H+ (R01651, EC 1.2.1.25). Catalysed by dihydrolipoyl dehydrogenase: PSYCG_00770, PSYCG_04350.
- L-Alanine <=> Pyruvate. L-Alanine + Glyoxylate <=> Pyruvate + Glycine (R00369, EC 2.6.1.44). Catalysed by alanine-glyoxylate transaminase / serine-glyoxylate transaminase / serine-pyruvate transaminase: PSYCG_05145.
- 2-(2'-Methylthio)ethylmalic acid <=> 3-(2'-Methylthio)ethylmalic acid (R08620, EC 4.2.1.170). Catalysed by 3-isopropylmalate/(R)-2-methylmalate dehydratase large subunit: PSYCG_08250.
- Links 2-Oxo-5-methylthiopentanoic acid and Homomethionine. 2-Oxo-5-methylthiopentanoic acid + L-Amino acid <=> Homomethionine + 2-Oxo acid (R08622, EC 2.6.1.-). Catalysed by branched-chain amino acid aminotransferase: PSYCG_06160.
- 2-(3'-Methylthio)propylmalic acid <=> 3-(3'-Methylthio)propylmalic acid (R08624, EC 4.2.1.170). Catalysed by 3-isopropylmalate/(R)-2-methylmalate dehydratase large subunit: PSYCG_08250.
- Links 2-Oxo-6-methylthiohexanoic acid and Dihomomethionine. 2-Oxo-6-methylthiohexanoic acid + L-Amino acid <=> Dihomomethionine + 2-Oxo acid (R08626, EC 2.6.1.-). Catalysed by branched-chain amino acid aminotransferase: PSYCG_06160.
- 2-(4'-Methylthio)butylmalic acid <=> 3-(4'-Methylthio)butylmalic acid (R08628, EC 4.2.1.170). Catalysed by 3-isopropylmalate/(R)-2-methylmalate dehydratase large subunit: PSYCG_08250.
- 2-(5'-Methylthio)pentylmalic acid <=> 3-(5'-Methylthio)pentylmalic acid (R08634, EC 4.2.1.170). Catalysed by 3-isopropylmalate/(R)-2-methylmalate dehydratase large subunit: PSYCG_08250.
- 2-(6'-Methylthio)hexylmalic acid <=> 3-(6'-Methylthio)hexylmalic acid (R08641, EC 4.2.1.170). Catalysed by 3-isopropylmalate/(R)-2-methylmalate dehydratase large subunit: PSYCG_08250.
- 2-(7'-Methylthio)heptylmalic acid <=> 3-(7'-Methylthio)heptylmalic acid (R08645, EC 4.2.1.170). Catalysed by 3-isopropylmalate/(R)-2-methylmalate dehydratase large subunit: PSYCG_08250.

Modules complete in this genome:
- Valine/isoleucine biosynthesis, pyruvate => valine / 2-oxobutanoate => isoleucine (M00019)
- Ornithine biosynthesis, glutamate => ornithine (M00028)
- Citrate cycle, first carbon oxidation, oxaloacetate => 2-oxoglutarate (M00010)
- Citrate cycle, second carbon oxidation, 2-oxoglutarate => oxaloacetate (M00011)
- Leucine biosynthesis, 2-oxoisovalerate => 2-oxoisocaproate (M00432)
- Pyruvate oxidation, pyruvate => acetyl-CoA (M00307)
